AGORA2 Lactobacillus delbrueckii subsp bulgaricus ND02: Pentose and glucuronate interconversions
Organism: Lactobacillus delbrueckii subsp bulgaricus ND02
9 reactions and 14 genes.
Reactions are grouped by the subsystem they have in other AGORA2 strains.

- L-arabinitol + NADP+ ⇌ L-arabinose + H+ + NADPH in the cytoplasm. L-arabinitol:NADP oxidoreductase (EC 1.1.1.21), encoded by LDBND_RS00335 or LDBND_RS08990.
- L-arabinose ⇌ L-Ribulose in the cytoplasm. L-arabinose isomerase (EC 5.3.1.4), encoded by WP_013438883.1 or LDBND_RS00200.
- phosphate + GDP-L-galactose ⇌ D-galactopyranose 1-phosphate + GDP + H+ in the cytoplasm. GDP-L-galactose phosphorylase, encoded by WP_013439711.1.
- gamma-D-Galactonolactone + H2O ⇌ D-Galactonate + H+ in the cytoplasm. D-Galactono-1,4-lactone hydroxyacylhydrolase, encoded by WP_013439091.1.
- ATP + D-Galacturonate ⇌ ADP + D-Galacturonate 1-phosphate in the cytoplasm. ATP:D-galacturonate 1-phosphotransferase, encoded by WP_002878021.1 or WP_002878025.1.
- L-Ribulose 5-phosphate ⇌ L-Xylulose 5-phosphate in the cytoplasm. L-ribulose-5-phosphate 3-epimerase, encoded by 767455.3.471_38.peg.
- L-Xylulose 1-phosphate → Dihydroxyacetone phosphate + glycolaldehyde in the cytoplasm. Rhamnulose-1-phosphate aldolase (xylulose-1-phosphate) (EC 4.1.2.19), encoded by LDBND_RS02350.
- Undecaprenyl phosphate + UDP-D-galactose(2-) ⇌ alpha-D-Galactosyl-diphosphoundecaprenol + UMP in the cytoplasm. UDP galactose:undecaprenyl-phosphate galactose phosphotransferase, encoded by LDBND_RS09225 or LDBND_RS09500.
- aldehydo-D-xylose ⇌ D-xylulose in the cytoplasm. xylose isomerase (EC 5.3.1.5), encoded by LDBND_RS03085 or WP_013439299.1.